Butanoate metabolism in Streptococcus agalactiae GB00651
Subsystem of AGORA2 Streptococcus agalactiae GB00651, a genome-scale metabolic model of Streptococcus agalactiae GB00651, version 2.01. It holds 5 reactions and 10 genes.

- (S)-2-Acetolactate + H+ → (R)-Acetoin + CO2 in the cytosol. acetolactate decarboxylase (EC 4.1.1.5), encoded by WP_000005475.1 or SAG0335_RS118740.
- (R)-Acetoin + CoA + NAD+ ⇌ Acetaldehyde + Acetyl-CoA + H+ + NADH in the cytosol. acetoin dehydrogenase complex (EC 2.3.1.190), encoded by SAG0335_RS120625 and SAG0335_RS120630 and SAG0335_RS120620 and SAG0335_RS120615.
- R R 2 3 Butanediol + NAD+ ⇌ (R)-Acetoin + H+ + NADH in the cytosol. R R butanediol dehydrogenase (EC 1.1.1.4), encoded by SAG0335_RS113780.
- Acetoacetyl-CoA + H+ + NADPH → (S)-3-hydroxybutanoyl-CoA(4-) + NADP+ in the cytosol. acetoacetyl-CoA reductase reversible, encoded by (WP_000153116.1 or SAG0335_RS116975) or (WP_000153116.1 or SAG0335_RS116975).
- H2O + NAD+ + Succinic semialdehyde ⇌ 2 H+ + NADH + Succinate in the cytosol. succinate-semialdehyde dehydrogenase (NAD), reversible (EC 1.2.1.16, 1.2.1.24), encoded by SAG0335_RS112445.

Genes: WP_000005475.1, SAG0335_RS118740, SAG0335_RS120625, SAG0335_RS120630, SAG0335_RS120620, SAG0335_RS120615, SAG0335_RS113780, WP_000153116.1, SAG0335_RS116975, SAG0335_RS112445